Model Exported from COBRA Toolbox (emilpaulitz/PCM): Water-water cycle (part 2 of 206)
Organism: an organism or community that the file does not name
4779 reactions and 70 genes.

47. Mehler reaction, oxygen reduction from PSI, EC 1.97.1.12
   O2, oxygen + Reduced ferredoxin + 0.0101651 prot_G00095 + 0.0144818 prot_G00242 + 0.00908125 prot_G00279 + 0.00905254 prot_G00292 + 0.0133628 prot_G00339 + 0.00779213 prot_G00360 + 0.0110078 prot_G00592 + 0.00900086 prot_G00613 + 0.0137037 prot_G00980 + 0.0110085 prot_G01227 + 0.0500043 prot_G01583 + 0.0496691 prot_G01617 + 0.00296727 prot_P56768 + 0.00359532 prot_P56769 + 0.00648722 prot_P62090 => Oxidized ferredoxin + Superoxide  (chloroplast)
   Genes: ATTanz_1_CG10560 and ATTanz_1_CG10620 and ATTanz_1_1G12020 and ATTanz_1_1G17210 and ATTanz_1_1G36970 and ATTanz_1_1G37900 and ATTanz_1_1G47350 and ATTanz_1_1G49860 and ATTanz_1_2G20400 and ATTanz_1_2G46000 and ATTanz_1_4G19800 and ATTanz_1_5G63450 and AtCg00510 and AtCg00630 and AtCg01060

48. photosystem I, EC 1.97.1.12
   Oxidized ferredoxin + Photon + Reduced plastocyanin + 0.0101651 prot_G00095 + 0.0144818 prot_G00242 + 0.00908125 prot_G00279 + 0.00905254 prot_G00292 + 0.0133628 prot_G00339 + 0.00779213 prot_G00360 + 0.0110078 prot_G00592 + 0.00900086 prot_G00613 + 0.0137037 prot_G00980 + 0.0110085 prot_G01227 + 0.0500043 prot_G01583 + 0.0496691 prot_G01617 + 0.00296727 prot_P56768 + 0.00359532 prot_P56769 + 0.00648722 prot_P62090 => Reduced ferredoxin + Oxidized plastocyanin  (chloroplast)
   Genes: ATTanz_1_CG10560 and ATTanz_1_CG10620 and ATTanz_1_1G12020 and ATTanz_1_1G17210 and ATTanz_1_1G36970 and ATTanz_1_1G37900 and ATTanz_1_1G47350 and ATTanz_1_1G49860 and ATTanz_1_2G20400 and ATTanz_1_2G46000 and ATTanz_1_4G19800 and ATTanz_1_5G63450 and AtCg00510 and AtCg00630 and AtCg01060

49. Mehler reaction, oxygen reduction from PSI, EC 1.97.1.12
   O2, oxygen + Reduced ferredoxin + 0.0101651 prot_G00095 + 0.0144818 prot_G00242 + 0.00908125 prot_G00279 + 0.00905254 prot_G00292 + 0.0133628 prot_G00339 + 0.00779213 prot_G00360 + 0.0110078 prot_G00592 + 0.00900086 prot_G00613 + 0.0137037 prot_G00980 + 0.0110085 prot_G01227 + 0.0496691 prot_G01617 + 0.0500043 prot_G01663 + 0.00296727 prot_P56768 + 0.00359532 prot_P56769 + 0.00648722 prot_P62090 => Oxidized ferredoxin + Superoxide  (chloroplast)
   Genes: ATTanz_1_CG10560 and ATTanz_1_CG10570 and ATTanz_1_1G12020 and ATTanz_1_1G17210 and ATTanz_1_1G36970 and ATTanz_1_1G37900 and ATTanz_1_1G47350 and ATTanz_1_1G49860 and ATTanz_1_2G20400 and ATTanz_1_2G46000 and ATTanz_1_4G19800 and ATTanz_1_5G63450 and AtCg00510 and AtCg00630 and AtCg01060

50. photosystem I, EC 1.97.1.12
   Oxidized ferredoxin + Photon + Reduced plastocyanin + 0.0101651 prot_G00095 + 0.0144818 prot_G00242 + 0.00908125 prot_G00279 + 0.00905254 prot_G00292 + 0.0133628 prot_G00339 + 0.00779213 prot_G00360 + 0.0110078 prot_G00592 + 0.00900086 prot_G00613 + 0.0137037 prot_G00980 + 0.0110085 prot_G01227 + 0.0496691 prot_G01617 + 0.0500043 prot_G01663 + 0.00296727 prot_P56768 + 0.00359532 prot_P56769 + 0.00648722 prot_P62090 => Reduced ferredoxin + Oxidized plastocyanin  (chloroplast)
   Genes: ATTanz_1_CG10560 and ATTanz_1_CG10570 and ATTanz_1_1G12020 and ATTanz_1_1G17210 and ATTanz_1_1G36970 and ATTanz_1_1G37900 and ATTanz_1_1G47350 and ATTanz_1_1G49860 and ATTanz_1_2G20400 and ATTanz_1_2G46000 and ATTanz_1_4G19800 and ATTanz_1_5G63450 and AtCg00510 and AtCg00630 and AtCg01060

51. Mehler reaction, oxygen reduction from PSI, EC 1.97.1.12
   O2, oxygen + Reduced ferredoxin + 0.0101651 prot_G00095 + 0.0144818 prot_G00242 + 0.00905254 prot_G00292 + 0.00779213 prot_G00360 + 0.0110078 prot_G00592 + 0.00904034 prot_G00946 + 0.0137037 prot_G00980 + 0.00885587 prot_G01066 + 0.01352 prot_G01088 + 0.0110085 prot_G01227 + 0.0500043 prot_G01583 + 0.0496691 prot_G01711 + 0.00296727 prot_P56768 + 0.00359532 prot_P56769 + 0.00648722 prot_P62090 => Oxidized ferredoxin + Superoxide  (chloroplast)
   Genes: ATTanz_1_CG10610 and ATTanz_1_CG10620 and ATTanz_1_1G17210 and ATTanz_1_1G36970 and ATTanz_1_1G37900 and ATTanz_1_1G49860 and ATTanz_1_2G46000 and ATTanz_1_3G25270 and ATTanz_1_4G13050 and ATTanz_1_4G19800 and ATTanz_1_4G36010 and ATTanz_1_5G63450 and AtCg00510 and AtCg00630 and AtCg01060

52. photosystem I, EC 1.97.1.12
   Oxidized ferredoxin + Photon + Reduced plastocyanin + 0.0101651 prot_G00095 + 0.0144818 prot_G00242 + 0.00905254 prot_G00292 + 0.00779213 prot_G00360 + 0.0110078 prot_G00592 + 0.00904034 prot_G00946 + 0.0137037 prot_G00980 + 0.00885587 prot_G01066 + 0.01352 prot_G01088 + 0.0110085 prot_G01227 + 0.0500043 prot_G01583 + 0.0496691 prot_G01711 + 0.00296727 prot_P56768 + 0.00359532 prot_P56769 + 0.00648722 prot_P62090 => Reduced ferredoxin + Oxidized plastocyanin  (chloroplast)
   Genes: ATTanz_1_CG10610 and ATTanz_1_CG10620 and ATTanz_1_1G17210 and ATTanz_1_1G36970 and ATTanz_1_1G37900 and ATTanz_1_1G49860 and ATTanz_1_2G46000 and ATTanz_1_3G25270 and ATTanz_1_4G13050 and ATTanz_1_4G19800 and ATTanz_1_4G36010 and ATTanz_1_5G63450 and AtCg00510 and AtCg00630 and AtCg01060

53. Mehler reaction, oxygen reduction from PSI, EC 1.97.1.12
   O2, oxygen + Reduced ferredoxin + 0.0101651 prot_G00095 + 0.0144818 prot_G00242 + 0.00908125 prot_G00279 + 0.00905254 prot_G00292 + 0.00779213 prot_G00360 + 0.0110078 prot_G00592 + 0.0137037 prot_G00980 + 0.00885587 prot_G01066 + 0.01352 prot_G01088 + 0.0110085 prot_G01227 + 0.0500043 prot_G01583 + 0.0496691 prot_G01711 + 0.00296727 prot_P56768 + 0.00359532 prot_P56769 + 0.00648722 prot_P62090 => Oxidized ferredoxin + Superoxide  (chloroplast)
   Genes: ATTanz_1_CG10610 and ATTanz_1_CG10620 and ATTanz_1_1G17210 and ATTanz_1_1G36970 and ATTanz_1_1G37900 and ATTanz_1_1G47350 and ATTanz_1_1G49860 and ATTanz_1_2G46000 and ATTanz_1_4G13050 and ATTanz_1_4G19800 and ATTanz_1_4G36010 and ATTanz_1_5G63450 and AtCg00510 and AtCg00630 and AtCg01060

54. photosystem I, EC 1.97.1.12
   Oxidized ferredoxin + Photon + Reduced plastocyanin + 0.0101651 prot_G00095 + 0.0144818 prot_G00242 + 0.00908125 prot_G00279 + 0.00905254 prot_G00292 + 0.00779213 prot_G00360 + 0.0110078 prot_G00592 + 0.0137037 prot_G00980 + 0.00885587 prot_G01066 + 0.01352 prot_G01088 + 0.0110085 prot_G01227 + 0.0500043 prot_G01583 + 0.0496691 prot_G01711 + 0.00296727 prot_P56768 + 0.00359532 prot_P56769 + 0.00648722 prot_P62090 => Reduced ferredoxin + Oxidized plastocyanin  (chloroplast)
   Genes: ATTanz_1_CG10610 and ATTanz_1_CG10620 and ATTanz_1_1G17210 and ATTanz_1_1G36970 and ATTanz_1_1G37900 and ATTanz_1_1G47350 and ATTanz_1_1G49860 and ATTanz_1_2G46000 and ATTanz_1_4G13050 and ATTanz_1_4G19800 and ATTanz_1_4G36010 and ATTanz_1_5G63450 and AtCg00510 and AtCg00630 and AtCg01060

55. Mehler reaction, oxygen reduction from PSI, EC 1.97.1.12
   O2, oxygen + Reduced ferredoxin + 0.0101651 prot_G00095 + 0.0144818 prot_G00242 + 0.00908125 prot_G00279 + 0.00905254 prot_G00292 + 0.00779213 prot_G00360 + 0.0110078 prot_G00592 + 0.0137037 prot_G00980 + 0.00885587 prot_G01066 + 0.01352 prot_G01088 + 0.0110085 prot_G01227 + 0.0500043 prot_G01663 + 0.0496691 prot_G01711 + 0.00296727 prot_P56768 + 0.00359532 prot_P56769 + 0.00648722 prot_P62090 => Oxidized ferredoxin + Superoxide  (chloroplast)
   Genes: ATTanz_1_CG10570 and ATTanz_1_CG10610 and ATTanz_1_1G17210 and ATTanz_1_1G36970 and ATTanz_1_1G37900 and ATTanz_1_1G47350 and ATTanz_1_1G49860 and ATTanz_1_2G46000 and ATTanz_1_4G13050 and ATTanz_1_4G19800 and ATTanz_1_4G36010 and ATTanz_1_5G63450 and AtCg00510 and AtCg00630 and AtCg01060

56. photosystem I, EC 1.97.1.12
   Oxidized ferredoxin + Photon + Reduced plastocyanin + 0.0101651 prot_G00095 + 0.0144818 prot_G00242 + 0.00908125 prot_G00279 + 0.00905254 prot_G00292 + 0.00779213 prot_G00360 + 0.0110078 prot_G00592 + 0.0137037 prot_G00980 + 0.00885587 prot_G01066 + 0.01352 prot_G01088 + 0.0110085 prot_G01227 + 0.0500043 prot_G01663 + 0.0496691 prot_G01711 + 0.00296727 prot_P56768 + 0.00359532 prot_P56769 + 0.00648722 prot_P62090 => Reduced ferredoxin + Oxidized plastocyanin  (chloroplast)
   Genes: ATTanz_1_CG10570 and ATTanz_1_CG10610 and ATTanz_1_1G17210 and ATTanz_1_1G36970 and ATTanz_1_1G37900 and ATTanz_1_1G47350 and ATTanz_1_1G49860 and ATTanz_1_2G46000 and ATTanz_1_4G13050 and ATTanz_1_4G19800 and ATTanz_1_4G36010 and ATTanz_1_5G63450 and AtCg00510 and AtCg00630 and AtCg01060

57. Mehler reaction, oxygen reduction from PSI, EC 1.97.1.12
   O2, oxygen + Reduced ferredoxin + 0.0101651 prot_G00095 + 0.0144818 prot_G00242 + 0.00908125 prot_G00279 + 0.00905254 prot_G00292 + 0.00779213 prot_G00360 + 0.0110078 prot_G00592 + 0.0137037 prot_G00980 + 0.00885587 prot_G01066 + 0.01352 prot_G01088 + 0.0110085 prot_G01227 + 0.0500043 prot_G01583 + 0.0496691 prot_G01617 + 0.00296727 prot_P56768 + 0.00359532 prot_P56769 + 0.00648722 prot_P62090 => Oxidized ferredoxin + Superoxide  (chloroplast)
   Genes: ATTanz_1_CG10560 and ATTanz_1_CG10620 and ATTanz_1_1G17210 and ATTanz_1_1G36970 and ATTanz_1_1G37900 and ATTanz_1_1G47350 and ATTanz_1_1G49860 and ATTanz_1_2G46000 and ATTanz_1_4G13050 and ATTanz_1_4G19800 and ATTanz_1_4G36010 and ATTanz_1_5G63450 and AtCg00510 and AtCg00630 and AtCg01060

58. photosystem I, EC 1.97.1.12
   Oxidized ferredoxin + Photon + Reduced plastocyanin + 0.0101651 prot_G00095 + 0.0144818 prot_G00242 + 0.00908125 prot_G00279 + 0.00905254 prot_G00292 + 0.00779213 prot_G00360 + 0.0110078 prot_G00592 + 0.0137037 prot_G00980 + 0.00885587 prot_G01066 + 0.01352 prot_G01088 + 0.0110085 prot_G01227 + 0.0500043 prot_G01583 + 0.0496691 prot_G01617 + 0.00296727 prot_P56768 + 0.00359532 prot_P56769 + 0.00648722 prot_P62090 => Reduced ferredoxin + Oxidized plastocyanin  (chloroplast)
   Genes: ATTanz_1_CG10560 and ATTanz_1_CG10620 and ATTanz_1_1G17210 and ATTanz_1_1G36970 and ATTanz_1_1G37900 and ATTanz_1_1G47350 and ATTanz_1_1G49860 and ATTanz_1_2G46000 and ATTanz_1_4G13050 and ATTanz_1_4G19800 and ATTanz_1_4G36010 and ATTanz_1_5G63450 and AtCg00510 and AtCg00630 and AtCg01060

59. Mehler reaction, oxygen reduction from PSI, EC 1.97.1.12
   O2, oxygen + Reduced ferredoxin + 0.0101651 prot_G00095 + 0.0144818 prot_G00242 + 0.00908125 prot_G00279 + 0.00905254 prot_G00292 + 0.00779213 prot_G00360 + 0.0110078 prot_G00592 + 0.0137037 prot_G00980 + 0.00885587 prot_G01066 + 0.01352 prot_G01088 + 0.0110085 prot_G01227 + 0.0496691 prot_G01617 + 0.0500043 prot_G01663 + 0.00296727 prot_P56768 + 0.00359532 prot_P56769 + 0.00648722 prot_P62090 => Oxidized ferredoxin + Superoxide  (chloroplast)
   Genes: ATTanz_1_CG10560 and ATTanz_1_CG10570 and ATTanz_1_1G17210 and ATTanz_1_1G36970 and ATTanz_1_1G37900 and ATTanz_1_1G47350 and ATTanz_1_1G49860 and ATTanz_1_2G46000 and ATTanz_1_4G13050 and ATTanz_1_4G19800 and ATTanz_1_4G36010 and ATTanz_1_5G63450 and AtCg00510 and AtCg00630 and AtCg01060

60. photosystem I, EC 1.97.1.12
   Oxidized ferredoxin + Photon + Reduced plastocyanin + 0.0101651 prot_G00095 + 0.0144818 prot_G00242 + 0.00908125 prot_G00279 + 0.00905254 prot_G00292 + 0.00779213 prot_G00360 + 0.0110078 prot_G00592 + 0.0137037 prot_G00980 + 0.00885587 prot_G01066 + 0.01352 prot_G01088 + 0.0110085 prot_G01227 + 0.0496691 prot_G01617 + 0.0500043 prot_G01663 + 0.00296727 prot_P56768 + 0.00359532 prot_P56769 + 0.00648722 prot_P62090 => Reduced ferredoxin + Oxidized plastocyanin  (chloroplast)
   Genes: ATTanz_1_CG10560 and ATTanz_1_CG10570 and ATTanz_1_1G17210 and ATTanz_1_1G36970 and ATTanz_1_1G37900 and ATTanz_1_1G47350 and ATTanz_1_1G49860 and ATTanz_1_2G46000 and ATTanz_1_4G13050 and ATTanz_1_4G19800 and ATTanz_1_4G36010 and ATTanz_1_5G63450 and AtCg00510 and AtCg00630 and AtCg01060

61. Mehler reaction, oxygen reduction from PSI, EC 1.97.1.12
   O2, oxygen + Reduced ferredoxin + 0.0101651 prot_G00095 + 0.0144818 prot_G00242 + 0.00905254 prot_G00292 + 0.00779213 prot_G00360 + 0.0110078 prot_G00592 + 0.00900086 prot_G00613 + 0.00904034 prot_G00946 + 0.0137037 prot_G00980 + 0.01352 prot_G01088 + 0.0110085 prot_G01227 + 0.0500043 prot_G01583 + 0.0496691 prot_G01711 + 0.00296727 prot_P56768 + 0.00359532 prot_P56769 + 0.00648722 prot_P62090 => Oxidized ferredoxin + Superoxide  (chloroplast)
   Genes: ATTanz_1_CG10610 and ATTanz_1_CG10620 and ATTanz_1_1G17210 and ATTanz_1_1G36970 and ATTanz_1_1G37900 and ATTanz_1_1G49860 and ATTanz_1_2G20400 and ATTanz_1_2G46000 and ATTanz_1_3G25270 and ATTanz_1_4G13050 and ATTanz_1_4G19800 and ATTanz_1_5G63450 and AtCg00510 and AtCg00630 and AtCg01060

62. photosystem I, EC 1.97.1.12
   Oxidized ferredoxin + Photon + Reduced plastocyanin + 0.0101651 prot_G00095 + 0.0144818 prot_G00242 + 0.00905254 prot_G00292 + 0.00779213 prot_G00360 + 0.0110078 prot_G00592 + 0.00900086 prot_G00613 + 0.00904034 prot_G00946 + 0.0137037 prot_G00980 + 0.01352 prot_G01088 + 0.0110085 prot_G01227 + 0.0500043 prot_G01583 + 0.0496691 prot_G01711 + 0.00296727 prot_P56768 + 0.00359532 prot_P56769 + 0.00648722 prot_P62090 => Reduced ferredoxin + Oxidized plastocyanin  (chloroplast)
   Genes: ATTanz_1_CG10610 and ATTanz_1_CG10620 and ATTanz_1_1G17210 and ATTanz_1_1G36970 and ATTanz_1_1G37900 and ATTanz_1_1G49860 and ATTanz_1_2G20400 and ATTanz_1_2G46000 and ATTanz_1_3G25270 and ATTanz_1_4G13050 and ATTanz_1_4G19800 and ATTanz_1_5G63450 and AtCg00510 and AtCg00630 and AtCg01060

63. Mehler reaction, oxygen reduction from PSI, EC 1.97.1.12
   O2, oxygen + Reduced ferredoxin + 0.0101651 prot_G00095 + 0.0144818 prot_G00242 + 0.00905254 prot_G00292 + 0.00779213 prot_G00360 + 0.0110078 prot_G00592 + 0.00900086 prot_G00613 + 0.00904034 prot_G00946 + 0.0137037 prot_G00980 + 0.01352 prot_G01088 + 0.0110085 prot_G01227 + 0.0500043 prot_G01663 + 0.0496691 prot_G01711 + 0.00296727 prot_P56768 + 0.00359532 prot_P56769 + 0.00648722 prot_P62090 => Oxidized ferredoxin + Superoxide  (chloroplast)
   Genes: ATTanz_1_CG10570 and ATTanz_1_CG10610 and ATTanz_1_1G17210 and ATTanz_1_1G36970 and ATTanz_1_1G37900 and ATTanz_1_1G49860 and ATTanz_1_2G20400 and ATTanz_1_2G46000 and ATTanz_1_3G25270 and ATTanz_1_4G13050 and ATTanz_1_4G19800 and ATTanz_1_5G63450 and AtCg00510 and AtCg00630 and AtCg01060

64. photosystem I, EC 1.97.1.12
   Oxidized ferredoxin + Photon + Reduced plastocyanin + 0.0101651 prot_G00095 + 0.0144818 prot_G00242 + 0.00905254 prot_G00292 + 0.00779213 prot_G00360 + 0.0110078 prot_G00592 + 0.00900086 prot_G00613 + 0.00904034 prot_G00946 + 0.0137037 prot_G00980 + 0.01352 prot_G01088 + 0.0110085 prot_G01227 + 0.0500043 prot_G01663 + 0.0496691 prot_G01711 + 0.00296727 prot_P56768 + 0.00359532 prot_P56769 + 0.00648722 prot_P62090 => Reduced ferredoxin + Oxidized plastocyanin  (chloroplast)
   Genes: ATTanz_1_CG10570 and ATTanz_1_CG10610 and ATTanz_1_1G17210 and ATTanz_1_1G36970 and ATTanz_1_1G37900 and ATTanz_1_1G49860 and ATTanz_1_2G20400 and ATTanz_1_2G46000 and ATTanz_1_3G25270 and ATTanz_1_4G13050 and ATTanz_1_4G19800 and ATTanz_1_5G63450 and AtCg00510 and AtCg00630 and AtCg01060

65. superoxide:superoxide oxidoreductase, EC 1.15.1.1
   2 H+, proton + 2 Superoxide + 5.08222e-05 prot_G00639 => O2, oxygen + Hydrogen peroxide  (chloroplast)
   Genes: ATTanz_1_2G27760

66. superoxide:superoxide oxidoreductase (reversible), EC 1.15.1.1
   O2, oxygen + Hydrogen peroxide + 5.08222e-05 prot_G00639 => 2 H+, proton + 2 Superoxide  (chloroplast)
   Genes: ATTanz_1_2G27760

67. photosystem II, EC 1.10.3.9
   2 H2O, water [chloroplast] + 4 H+, proton [chloroplast] + 4 Photon [chloroplast] + 2 Plastoquinone-9 [chloroplast] + 0.00847227 prot_G00024 [chloroplast] + 0.00585607 prot_G00137 [chloroplast] + 0.00852701 prot_G00232 [chloroplast] + 0.0043989 prot_G00284 [chloroplast] + 0.00411388 prot_G00503 [chloroplast] + 0.00354605 prot_G00579 [chloroplast] + 0.00334461 prot_G00816 [chloroplast] + 0.00721216 prot_G01079 [chloroplast] + 0.0106338 prot_G01365 [chloroplast] + 0.0033811 prot_G01684 [chloroplast] + 0.0266649 prot_G01698 [chloroplast] + 0.0170967 prot_G01731 [chloroplast] + 0.0118793 prot_G01761 [chloroplast] + 0.0144323 prot_P56761 [chloroplast] + 0.00342562 prot_P56779 [chloroplast] + 0.00150243 prot_P56781 [chloroplast] + 0.0025454 prot_P56782 [chloroplast] + 0.00239724 prot_P56790 [chloroplast] + 0.00163125 prot_P60129 [chloroplast] + 0.00139477 prot_P61839 [chloroplast] + 0.00161446 prot_P62095 [chloroplast] + 0.00152104 prot_P62100 [chloroplast] + 0.00138054 prot_P62109 [chloroplast] + 0.00172321 prot_P62113 [chloroplast] => O2, oxygen [chloroplast] + 4 H+, proton [thylakoidLumen] + 2 Plastoquinol-9 [chloroplast]
   Genes: ATTanz_1_CG10540 and ATTanz_1_CG11450 and ATTanz_1_CG11570 and ATTanz_1_CG12230 and ATTanz_1_1G15490 and ATTanz_1_1G42390 and ATTanz_1_1G59910 and ATTanz_1_1G70640 and ATTanz_1_2G14190 and ATTanz_1_2G29960 and ATTanz_1_3G30260 and ATTanz_1_4G28350 and ATTanz_1_5G66040 and AtCg00070 and AtCg00080 and AtCg00220 and AtCg00270 and AtCg00300 and AtCg00550 and AtCg00560 and AtCg00570 and AtCg00580 and AtCg00690 and AtCg00700

68. photosystem II, EC 1.10.3.9
   2 H2O, water [chloroplast] + 4 H+, proton [chloroplast] + 4 Photon [chloroplast] + 2 Plastoquinone-9 [chloroplast] + 0.00847227 prot_G00024 [chloroplast] + 0.00585607 prot_G00137 [chloroplast] + 0.00852701 prot_G00232 [chloroplast] + 0.0043989 prot_G00284 [chloroplast] + 0.00411388 prot_G00503 [chloroplast] + 0.00354605 prot_G00579 [chloroplast] + 0.00334461 prot_G00816 [chloroplast] + 0.00721216 prot_G01079 [chloroplast] + 0.0106338 prot_G01365 [chloroplast] + 0.0266649 prot_G01619 [chloroplast] + 0.0033811 prot_G01722 [chloroplast] + 0.0170967 prot_G01731 [chloroplast] + 0.0118793 prot_G01761 [chloroplast] + 0.0144323 prot_P56761 [chloroplast] + 0.00342562 prot_P56779 [chloroplast] + 0.00150243 prot_P56781 [chloroplast] + 0.0025454 prot_P56782 [chloroplast] + 0.00239724 prot_P56790 [chloroplast] + 0.00163125 prot_P60129 [chloroplast] + 0.00139477 prot_P61839 [chloroplast] + 0.00161446 prot_P62095 [chloroplast] + 0.00152104 prot_P62100 [chloroplast] + 0.00138054 prot_P62109 [chloroplast] + 0.00172321 prot_P62113 [chloroplast] => O2, oxygen [chloroplast] + 4 H+, proton [thylakoidLumen] + 2 Plastoquinol-9 [chloroplast]
   Genes: ATTanz_1_CG10500 and ATTanz_1_CG11450 and ATTanz_1_CG11460 and ATTanz_1_CG12230 and ATTanz_1_1G15490 and ATTanz_1_1G42390 and ATTanz_1_1G59910 and ATTanz_1_1G70640 and ATTanz_1_2G14190 and ATTanz_1_2G29960 and ATTanz_1_3G30260 and ATTanz_1_4G28350 and ATTanz_1_5G66040 and AtCg00070 and AtCg00080 and AtCg00220 and AtCg00270 and AtCg00300 and AtCg00550 and AtCg00560 and AtCg00570 and AtCg00580 and AtCg00690 and AtCg00700

69. photosystem II, EC 1.10.3.9
   2 H2O, water [chloroplast] + 4 H+, proton [chloroplast] + 4 Photon [chloroplast] + 2 Plastoquinone-9 [chloroplast] + 0.00847227 prot_G00024 [chloroplast] + 0.00585607 prot_G00137 [chloroplast] + 0.00852701 prot_G00232 [chloroplast] + 0.0043989 prot_G00284 [chloroplast] + 0.00411388 prot_G00503 [chloroplast] + 0.00354605 prot_G00579 [chloroplast] + 0.00334461 prot_G00816 [chloroplast] + 0.00721216 prot_G01079 [chloroplast] + 0.0106338 prot_G01365 [chloroplast] + 0.0266649 prot_G01619 [chloroplast] + 0.0033811 prot_G01636 [chloroplast] + 0.0118793 prot_G01761 [chloroplast] + 0.0167511 prot_G01767 [chloroplast] + 0.0144323 prot_P56761 [chloroplast] + 0.00342562 prot_P56779 [chloroplast] + 0.00150243 prot_P56781 [chloroplast] + 0.0025454 prot_P56782 [chloroplast] + 0.00239724 prot_P56790 [chloroplast] + 0.00163125 prot_P60129 [chloroplast] + 0.00139477 prot_P61839 [chloroplast] + 0.00161446 prot_P62095 [chloroplast] + 0.00152104 prot_P62100 [chloroplast] + 0.00138054 prot_P62109 [chloroplast] + 0.00172321 prot_P62113 [chloroplast] => O2, oxygen [chloroplast] + 4 H+, proton [thylakoidLumen] + 2 Plastoquinol-9 [chloroplast]
   Genes: ATTanz_1_CG10500 and ATTanz_1_CG11040 and ATTanz_1_CG11350 and ATTanz_1_CG12230 and ATTanz_1_1G15490 and ATTanz_1_1G42390 and ATTanz_1_1G59910 and ATTanz_1_1G70640 and ATTanz_1_2G14190 and ATTanz_1_2G29960 and ATTanz_1_3G30260 and ATTanz_1_4G28350 and ATTanz_1_5G66040 and AtCg00070 and AtCg00080 and AtCg00220 and AtCg00270 and AtCg00300 and AtCg00550 and AtCg00560 and AtCg00570 and AtCg00580 and AtCg00690 and AtCg00700

70. photosystem II, EC 1.10.3.9
   2 H2O, water [chloroplast] + 4 H+, proton [chloroplast] + 4 Photon [chloroplast] + 2 Plastoquinone-9 [chloroplast] + 0.00847227 prot_G00024 [chloroplast] + 0.00585607 prot_G00137 [chloroplast] + 0.00852701 prot_G00232 [chloroplast] + 0.0043989 prot_G00284 [chloroplast] + 0.00411388 prot_G00503 [chloroplast] + 0.00354605 prot_G00579 [chloroplast] + 0.00334461 prot_G00816 [chloroplast] + 0.00721216 prot_G01079 [chloroplast] + 0.0106338 prot_G01365 [chloroplast] + 0.0118793 prot_G01589 [chloroplast] + 0.0266649 prot_G01619 [chloroplast] + 0.0033811 prot_G01636 [chloroplast] + 0.0170967 prot_G01639 [chloroplast] + 0.0144323 prot_P56761 [chloroplast] + 0.00342562 prot_P56779 [chloroplast] + 0.00150243 prot_P56781 [chloroplast] + 0.0025454 prot_P56782 [chloroplast] + 0.00239724 prot_P56790 [chloroplast] + 0.00163125 prot_P60129 [chloroplast] + 0.00139477 prot_P61839 [chloroplast] + 0.00161446 prot_P62095 [chloroplast] + 0.00152104 prot_P62100 [chloroplast] + 0.00138054 prot_P62109 [chloroplast] + 0.00172321 prot_P62113 [chloroplast] => O2, oxygen [chloroplast] + 4 H+, proton [thylakoidLumen] + 2 Plastoquinol-9 [chloroplast]
   Genes: ATTanz_1_CG10300 and ATTanz_1_CG10500 and ATTanz_1_CG10930 and ATTanz_1_CG11040 and ATTanz_1_1G15490 and ATTanz_1_1G42390 and ATTanz_1_1G59910 and ATTanz_1_1G70640 and ATTanz_1_2G14190 and ATTanz_1_2G29960 and ATTanz_1_3G30260 and ATTanz_1_4G28350 and ATTanz_1_5G66040 and AtCg00070 and AtCg00080 and AtCg00220 and AtCg00270 and AtCg00300 and AtCg00550 and AtCg00560 and AtCg00570 and AtCg00580 and AtCg00690 and AtCg00700

71. photosystem II, EC 1.10.3.9
   2 H2O, water [chloroplast] + 4 H+, proton [chloroplast] + 4 Photon [chloroplast] + 2 Plastoquinone-9 [chloroplast] + 0.00847227 prot_G00024 [chloroplast] + 0.00585607 prot_G00137 [chloroplast] + 0.00852701 prot_G00232 [chloroplast] + 0.0043989 prot_G00284 [chloroplast] + 0.00411388 prot_G00503 [chloroplast] + 0.00354605 prot_G00579 [chloroplast] + 0.00334461 prot_G00816 [chloroplast] + 0.00721216 prot_G01079 [chloroplast] + 0.0106338 prot_G01365 [chloroplast] + 0.0162694 prot_G01576 [chloroplast] + 0.0033811 prot_G01664 [chloroplast] + 0.0266649 prot_G01696 [chloroplast] + 0.0118793 prot_G01706 [chloroplast] + 0.0144323 prot_P56761 [chloroplast] + 0.00342562 prot_P56779 [chloroplast] + 0.00150243 prot_P56781 [chloroplast] + 0.0025454 prot_P56782 [chloroplast] + 0.00239724 prot_P56790 [chloroplast] + 0.00163125 prot_P60129 [chloroplast] + 0.00139477 prot_P61839 [chloroplast] + 0.00161446 prot_P62095 [chloroplast] + 0.00152104 prot_P62100 [chloroplast] + 0.00138054 prot_P62109 [chloroplast] + 0.00172321 prot_P62113 [chloroplast] => O2, oxygen [chloroplast] + 4 H+, proton [thylakoidLumen] + 2 Plastoquinol-9 [chloroplast]
   Genes: ATTanz_1_CG10190 and ATTanz_1_CG10590 and ATTanz_1_CG10730 and ATTanz_1_CG11260 and ATTanz_1_1G15490 and ATTanz_1_1G42390 and ATTanz_1_1G59910 and ATTanz_1_1G70640 and ATTanz_1_2G14190 and ATTanz_1_2G29960 and ATTanz_1_3G30260 and ATTanz_1_4G28350 and ATTanz_1_5G66040 and AtCg00070 and AtCg00080 and AtCg00220 and AtCg00270 and AtCg00300 and AtCg00550 and AtCg00560 and AtCg00570 and AtCg00580 and AtCg00690 and AtCg00700

72. photosystem II, EC 1.10.3.9
   2 H2O, water [chloroplast] + 4 H+, proton [chloroplast] + 4 Photon [chloroplast] + 2 Plastoquinone-9 [chloroplast] + 0.00847227 prot_G00024 [chloroplast] + 0.00585607 prot_G00137 [chloroplast] + 0.00852701 prot_G00232 [chloroplast] + 0.0043989 prot_G00284 [chloroplast] + 0.00411388 prot_G00503 [chloroplast] + 0.00354605 prot_G00579 [chloroplast] + 0.00334461 prot_G00816 [chloroplast] + 0.00721216 prot_G01079 [chloroplast] + 0.0106338 prot_G01365 [chloroplast] + 0.0118793 prot_G01575 [chloroplast] + 0.0170967 prot_G01601 [chloroplast] + 0.0033811 prot_G01636 [chloroplast] + 0.0266649 prot_G01696 [chloroplast] + 0.0144323 prot_P56761 [chloroplast] + 0.00342562 prot_P56779 [chloroplast] + 0.00150243 prot_P56781 [chloroplast] + 0.0025454 prot_P56782 [chloroplast] + 0.00239724 prot_P56790 [chloroplast] + 0.00163125 prot_P60129 [chloroplast] + 0.00139477 prot_P61839 [chloroplast] + 0.00161446 prot_P62095 [chloroplast] + 0.00152104 prot_P62100 [chloroplast] + 0.00138054 prot_P62109 [chloroplast] + 0.00172321 prot_P62113 [chloroplast] => O2, oxygen [chloroplast] + 4 H+, proton [thylakoidLumen] + 2 Plastoquinol-9 [chloroplast]
   Genes: ATTanz_1_CG10110 and ATTanz_1_CG10590 and ATTanz_1_CG11030 and ATTanz_1_CG11040 and ATTanz_1_1G15490 and ATTanz_1_1G42390 and ATTanz_1_1G59910 and ATTanz_1_1G70640 and ATTanz_1_2G14190 and ATTanz_1_2G29960 and ATTanz_1_3G30260 and ATTanz_1_4G28350 and ATTanz_1_5G66040 and AtCg00070 and AtCg00080 and AtCg00220 and AtCg00270 and AtCg00300 and AtCg00550 and AtCg00560 and AtCg00570 and AtCg00580 and AtCg00690 and AtCg00700

73. photosystem II, EC 1.10.3.9
   2 H2O, water [chloroplast] + 4 H+, proton [chloroplast] + 4 Photon [chloroplast] + 2 Plastoquinone-9 [chloroplast] + 0.00847227 prot_G00024 [chloroplast] + 0.00585607 prot_G00137 [chloroplast] + 0.00852701 prot_G00232 [chloroplast] + 0.0043989 prot_G00284 [chloroplast] + 0.00411388 prot_G00503 [chloroplast] + 0.00354605 prot_G00579 [chloroplast] + 0.00334461 prot_G00816 [chloroplast] + 0.00721216 prot_G01079 [chloroplast] + 0.0106338 prot_G01365 [chloroplast] + 0.0033811 prot_G01636 [chloroplast] + 0.0266649 prot_G01698 [chloroplast] + 0.0170967 prot_G01717 [chloroplast] + 0.0118793 prot_G01726 [chloroplast] + 0.0144323 prot_P56761 [chloroplast] + 0.00342562 prot_P56779 [chloroplast] + 0.00150243 prot_P56781 [chloroplast] + 0.0025454 prot_P56782 [chloroplast] + 0.00239724 prot_P56790 [chloroplast] + 0.00163125 prot_P60129 [chloroplast] + 0.00139477 prot_P61839 [chloroplast] + 0.00161446 prot_P62095 [chloroplast] + 0.00152104 prot_P62100 [chloroplast] + 0.00138054 prot_P62109 [chloroplast] + 0.00172321 prot_P62113 [chloroplast] => O2, oxygen [chloroplast] + 4 H+, proton [thylakoidLumen] + 2 Plastoquinol-9 [chloroplast]
   Genes: ATTanz_1_CG10040 and ATTanz_1_CG10540 and ATTanz_1_CG11040 and ATTanz_1_CG11150 and ATTanz_1_1G15490 and ATTanz_1_1G42390 and ATTanz_1_1G59910 and ATTanz_1_1G70640 and ATTanz_1_2G14190 and ATTanz_1_2G29960 and ATTanz_1_3G30260 and ATTanz_1_4G28350 and ATTanz_1_5G66040 and AtCg00070 and AtCg00080 and AtCg00220 and AtCg00270 and AtCg00300 and AtCg00550 and AtCg00560 and AtCg00570 and AtCg00580 and AtCg00690 and AtCg00700

74. photosystem II, EC 1.10.3.9
   2 H2O, water [chloroplast] + 4 H+, proton [chloroplast] + 4 Photon [chloroplast] + 2 Plastoquinone-9 [chloroplast] + 0.00847227 prot_G00024 [chloroplast] + 0.00585607 prot_G00137 [chloroplast] + 0.00852701 prot_G00232 [chloroplast] + 0.0043989 prot_G00284 [chloroplast] + 0.00411388 prot_G00503 [chloroplast] + 0.00354605 prot_G00579 [chloroplast] + 0.00334461 prot_G00816 [chloroplast] + 0.00721216 prot_G01079 [chloroplast] + 0.0106338 prot_G01365 [chloroplast] + 0.0170967 prot_G01601 [chloroplast] + 0.0266649 prot_G01698 [chloroplast] + 0.0118793 prot_G01726 [chloroplast] + 0.0033811 prot_G01740 [chloroplast] + 0.0144323 prot_P56761 [chloroplast] + 0.00342562 prot_P56779 [chloroplast] + 0.00150243 prot_P56781 [chloroplast] + 0.0025454 prot_P56782 [chloroplast] + 0.00239724 prot_P56790 [chloroplast] + 0.00163125 prot_P60129 [chloroplast] + 0.00139477 prot_P61839 [chloroplast] + 0.00161446 prot_P62095 [chloroplast] + 0.00152104 prot_P62100 [chloroplast] + 0.00138054 prot_P62109 [chloroplast] + 0.00172321 prot_P62113 [chloroplast] => O2, oxygen [chloroplast] + 4 H+, proton [thylakoidLumen] + 2 Plastoquinol-9 [chloroplast]
   Genes: ATTanz_1_CG10040 and ATTanz_1_CG10540 and ATTanz_1_CG11030 and ATTanz_1_CG11160 and ATTanz_1_1G15490 and ATTanz_1_1G42390 and ATTanz_1_1G59910 and ATTanz_1_1G70640 and ATTanz_1_2G14190 and ATTanz_1_2G29960 and ATTanz_1_3G30260 and ATTanz_1_4G28350 and ATTanz_1_5G66040 and AtCg00070 and AtCg00080 and AtCg00220 and AtCg00270 and AtCg00300 and AtCg00550 and AtCg00560 and AtCg00570 and AtCg00580 and AtCg00690 and AtCg00700

75. photosystem II, EC 1.10.3.9
   2 H2O, water [chloroplast] + 4 H+, proton [chloroplast] + 4 Photon [chloroplast] + 2 Plastoquinone-9 [chloroplast] + 0.00847227 prot_G00024 [chloroplast] + 0.00585607 prot_G00137 [chloroplast] + 0.00852701 prot_G00232 [chloroplast] + 0.0043989 prot_G00284 [chloroplast] + 0.00411388 prot_G00503 [chloroplast] + 0.00354605 prot_G00579 [chloroplast] + 0.00334461 prot_G00816 [chloroplast] + 0.00721216 prot_G01079 [chloroplast] + 0.0106338 prot_G01365 [chloroplast] + 0.0033811 prot_G01568 [chloroplast] + 0.0170967 prot_G01673 [chloroplast] + 0.0266649 prot_G01698 [chloroplast] + 0.0118793 prot_G01726 [chloroplast] + 0.0144323 prot_P56761 [chloroplast] + 0.00342562 prot_P56779 [chloroplast] + 0.00150243 prot_P56781 [chloroplast] + 0.0025454 prot_P56782 [chloroplast] + 0.00239724 prot_P56790 [chloroplast] + 0.00163125 prot_P60129 [chloroplast] + 0.00139477 prot_P61839 [chloroplast] + 0.00161446 prot_P62095 [chloroplast] + 0.00152104 prot_P62100 [chloroplast] + 0.00138054 prot_P62109 [chloroplast] + 0.00172321 prot_P62113 [chloroplast] => O2, oxygen [chloroplast] + 4 H+, proton [thylakoidLumen] + 2 Plastoquinol-9 [chloroplast]
   Genes: ATTanz_1_CG10040 and ATTanz_1_CG10540 and ATTanz_1_CG10940 and ATTanz_1_CG11250 and ATTanz_1_1G15490 and ATTanz_1_1G42390 and ATTanz_1_1G59910 and ATTanz_1_1G70640 and ATTanz_1_2G14190 and ATTanz_1_2G29960 and ATTanz_1_3G30260 and ATTanz_1_4G28350 and ATTanz_1_5G66040 and AtCg00070 and AtCg00080 and AtCg00220 and AtCg00270 and AtCg00300 and AtCg00550 and AtCg00560 and AtCg00570 and AtCg00580 and AtCg00690 and AtCg00700

76. photosystem II, EC 1.10.3.9
   2 H2O, water [chloroplast] + 4 H+, proton [chloroplast] + 4 Photon [chloroplast] + 2 Plastoquinone-9 [chloroplast] + 0.00847227 prot_G00024 [chloroplast] + 0.00585607 prot_G00137 [chloroplast] + 0.00852701 prot_G00232 [chloroplast] + 0.0043989 prot_G00284 [chloroplast] + 0.00411388 prot_G00503 [chloroplast] + 0.00354605 prot_G00579 [chloroplast] + 0.00334461 prot_G00816 [chloroplast] + 0.00721216 prot_G01079 [chloroplast] + 0.0106338 prot_G01365 [chloroplast] + 0.0170967 prot_G01639 [chloroplast] + 0.0033811 prot_G01664 [chloroplast] + 0.0266649 prot_G01698 [chloroplast] + 0.0118793 prot_G01726 [chloroplast] + 0.0144323 prot_P56761 [chloroplast] + 0.00342562 prot_P56779 [chloroplast] + 0.00150243 prot_P56781 [chloroplast] + 0.0025454 prot_P56782 [chloroplast] + 0.00239724 prot_P56790 [chloroplast] + 0.00163125 prot_P60129 [chloroplast] + 0.00139477 prot_P61839 [chloroplast] + 0.00161446 prot_P62095 [chloroplast] + 0.00152104 prot_P62100 [chloroplast] + 0.00138054 prot_P62109 [chloroplast] + 0.00172321 prot_P62113 [chloroplast] => O2, oxygen [chloroplast] + 4 H+, proton [thylakoidLumen] + 2 Plastoquinol-9 [chloroplast]
   Genes: ATTanz_1_CG10040 and ATTanz_1_CG10540 and ATTanz_1_CG10930 and ATTanz_1_CG11260 and ATTanz_1_1G15490 and ATTanz_1_1G42390 and ATTanz_1_1G59910 and ATTanz_1_1G70640 and ATTanz_1_2G14190 and ATTanz_1_2G29960 and ATTanz_1_3G30260 and ATTanz_1_4G28350 and ATTanz_1_5G66040 and AtCg00070 and AtCg00080 and AtCg00220 and AtCg00270 and AtCg00300 and AtCg00550 and AtCg00560 and AtCg00570 and AtCg00580 and AtCg00690 and AtCg00700

77. photosystem II, EC 1.10.3.9
   2 H2O, water [chloroplast] + 4 H+, proton [chloroplast] + 4 Photon [chloroplast] + 2 Plastoquinone-9 [chloroplast] + 0.00847227 prot_G00024 [chloroplast] + 0.00585607 prot_G00137 [chloroplast] + 0.00852701 prot_G00232 [chloroplast] + 0.0043989 prot_G00284 [chloroplast] + 0.00411388 prot_G00503 [chloroplast] + 0.00354605 prot_G00579 [chloroplast] + 0.00334461 prot_G00816 [chloroplast] + 0.00721216 prot_G01079 [chloroplast] + 0.0106338 prot_G01365 [chloroplast] + 0.0162694 prot_G01576 [chloroplast] + 0.0266649 prot_G01698 [chloroplast] + 0.0033811 prot_G01722 [chloroplast] + 0.0118793 prot_G01726 [chloroplast] + 0.0144323 prot_P56761 [chloroplast] + 0.00342562 prot_P56779 [chloroplast] + 0.00150243 prot_P56781 [chloroplast] + 0.0025454 prot_P56782 [chloroplast] + 0.00239724 prot_P56790 [chloroplast] + 0.00163125 prot_P60129 [chloroplast] + 0.00139477 prot_P61839 [chloroplast] + 0.00161446 prot_P62095 [chloroplast] + 0.00152104 prot_P62100 [chloroplast] + 0.00138054 prot_P62109 [chloroplast] + 0.00172321 prot_P62113 [chloroplast] => O2, oxygen [chloroplast] + 4 H+, proton [thylakoidLumen] + 2 Plastoquinol-9 [chloroplast]
   Genes: ATTanz_1_CG10040 and ATTanz_1_CG10540 and ATTanz_1_CG10730 and ATTanz_1_CG11460 and ATTanz_1_1G15490 and ATTanz_1_1G42390 and ATTanz_1_1G59910 and ATTanz_1_1G70640 and ATTanz_1_2G14190 and ATTanz_1_2G29960 and ATTanz_1_3G30260 and ATTanz_1_4G28350 and ATTanz_1_5G66040 and AtCg00070 and AtCg00080 and AtCg00220 and AtCg00270 and AtCg00300 and AtCg00550 and AtCg00560 and AtCg00570 and AtCg00580 and AtCg00690 and AtCg00700

78. photosystem II, EC 1.10.3.9
   2 H2O, water [chloroplast] + 4 H+, proton [chloroplast] + 4 Photon [chloroplast] + 2 Plastoquinone-9 [chloroplast] + 0.00847227 prot_G00024 [chloroplast] + 0.00585607 prot_G00137 [chloroplast] + 0.00852701 prot_G00232 [chloroplast] + 0.0043989 prot_G00284 [chloroplast] + 0.00411388 prot_G00503 [chloroplast] + 0.00354605 prot_G00579 [chloroplast] + 0.00334461 prot_G00816 [chloroplast] + 0.00721216 prot_G01079 [chloroplast] + 0.0106338 prot_G01365 [chloroplast] + 0.0162694 prot_G01576 [chloroplast] + 0.0033811 prot_G01684 [chloroplast] + 0.0118793 prot_G01726 [chloroplast] + 0.014829 prot_G01779 [chloroplast] + 0.0144323 prot_P56761 [chloroplast] + 0.00342562 prot_P56779 [chloroplast] + 0.00150243 prot_P56781 [chloroplast] + 0.0025454 prot_P56782 [chloroplast] + 0.00239724 prot_P56790 [chloroplast] + 0.00163125 prot_P60129 [chloroplast] + 0.00139477 prot_P61839 [chloroplast] + 0.00161446 prot_P62095 [chloroplast] + 0.00152104 prot_P62100 [chloroplast] + 0.00138054 prot_P62109 [chloroplast] + 0.00172321 prot_P62113 [chloroplast] => O2, oxygen [chloroplast] + 4 H+, proton [thylakoidLumen] + 2 Plastoquinol-9 [chloroplast]
   Genes: ATTanz_1_CG10040 and ATTanz_1_CG10430 and ATTanz_1_CG10730 and ATTanz_1_CG11570 and ATTanz_1_1G15490 and ATTanz_1_1G42390 and ATTanz_1_1G59910 and ATTanz_1_1G70640 and ATTanz_1_2G14190 and ATTanz_1_2G29960 and ATTanz_1_3G30260 and ATTanz_1_4G28350 and ATTanz_1_5G66040 and AtCg00070 and AtCg00080 and AtCg00220 and AtCg00270 and AtCg00300 and AtCg00550 and AtCg00560 and AtCg00570 and AtCg00580 and AtCg00690 and AtCg00700

79. photosystem II, EC 1.10.3.9
   2 H2O, water [chloroplast] + 4 H+, proton [chloroplast] + 4 Photon [chloroplast] + 2 Plastoquinone-9 [chloroplast] + 0.00847227 prot_G00024 [chloroplast] + 0.00585607 prot_G00137 [chloroplast] + 0.00852701 prot_G00232 [chloroplast] + 0.0043989 prot_G00284 [chloroplast] + 0.00411388 prot_G00503 [chloroplast] + 0.00354605 prot_G00579 [chloroplast] + 0.00334461 prot_G00816 [chloroplast] + 0.00721216 prot_G01079 [chloroplast] + 0.0106338 prot_G01365 [chloroplast] + 0.0033811 prot_G01568 [chloroplast] + 0.0106965 prot_G01588 [chloroplast] + 0.0170967 prot_G01601 [chloroplast] + 0.014829 prot_G01779 [chloroplast] + 0.0144323 prot_P56761 [chloroplast] + 0.00342562 prot_P56779 [chloroplast] + 0.00150243 prot_P56781 [chloroplast] + 0.0025454 prot_P56782 [chloroplast] + 0.00239724 prot_P56790 [chloroplast] + 0.00163125 prot_P60129 [chloroplast] + 0.00139477 prot_P61839 [chloroplast] + 0.00161446 prot_P62095 [chloroplast] + 0.00152104 prot_P62100 [chloroplast] + 0.00138054 prot_P62109 [chloroplast] + 0.00172321 prot_P62113 [chloroplast] => O2, oxygen [chloroplast] + 4 H+, proton [thylakoidLumen] + 2 Plastoquinol-9 [chloroplast]
   Genes: ATTanz_1_CG10360 and ATTanz_1_CG10430 and ATTanz_1_CG10940 and ATTanz_1_CG11030 and ATTanz_1_1G15490 and ATTanz_1_1G42390 and ATTanz_1_1G59910 and ATTanz_1_1G70640 and ATTanz_1_2G14190 and ATTanz_1_2G29960 and ATTanz_1_3G30260 and ATTanz_1_4G28350 and ATTanz_1_5G66040 and AtCg00070 and AtCg00080 and AtCg00220 and AtCg00270 and AtCg00300 and AtCg00550 and AtCg00560 and AtCg00570 and AtCg00580 and AtCg00690 and AtCg00700

80. photosystem II, EC 1.10.3.9
   2 H2O, water [chloroplast] + 4 H+, proton [chloroplast] + 4 Photon [chloroplast] + 2 Plastoquinone-9 [chloroplast] + 0.00847227 prot_G00024 [chloroplast] + 0.00585607 prot_G00137 [chloroplast] + 0.00852701 prot_G00232 [chloroplast] + 0.0043989 prot_G00284 [chloroplast] + 0.00411388 prot_G00503 [chloroplast] + 0.00354605 prot_G00579 [chloroplast] + 0.00334461 prot_G00816 [chloroplast] + 0.00721216 prot_G01079 [chloroplast] + 0.0106338 prot_G01365 [chloroplast] + 0.0170967 prot_G01601 [chloroplast] + 0.0266649 prot_G01619 [chloroplast] + 0.0118793 prot_G01761 [chloroplast] + 0.0033811 prot_G01765 [chloroplast] + 0.0144323 prot_P56761 [chloroplast] + 0.00342562 prot_P56779 [chloroplast] + 0.00150243 prot_P56781 [chloroplast] + 0.0025454 prot_P56782 [chloroplast] + 0.00239724 prot_P56790 [chloroplast] + 0.00163125 prot_P60129 [chloroplast] + 0.00139477 prot_P61839 [chloroplast] + 0.00161446 prot_P62095 [chloroplast] + 0.00152104 prot_P62100 [chloroplast] + 0.00138054 prot_P62109 [chloroplast] + 0.00172321 prot_P62113 [chloroplast] => O2, oxygen [chloroplast] + 4 H+, proton [thylakoidLumen] + 2 Plastoquinol-9 [chloroplast]
   Genes: ATTanz_1_CG10500 and ATTanz_1_CG11030 and ATTanz_1_CG11360 and ATTanz_1_CG12230 and ATTanz_1_1G15490 and ATTanz_1_1G42390 and ATTanz_1_1G59910 and ATTanz_1_1G70640 and ATTanz_1_2G14190 and ATTanz_1_2G29960 and ATTanz_1_3G30260 and ATTanz_1_4G28350 and ATTanz_1_5G66040 and AtCg00070 and AtCg00080 and AtCg00220 and AtCg00270 and AtCg00300 and AtCg00550 and AtCg00560 and AtCg00570 and AtCg00580 and AtCg00690 and AtCg00700